One subsystem of tarmodel (hongzhonglu/AlphaGEM), a genome-scale metabolic model of an organism or community that the file does not name: 40 reactions.

- phosphatidate (1-16:0, 2-16:1) [erm] <=> phosphatidate (1-16:0, 2-16:1) [vm]. phosphatidate (1-16:0, 2-16:1) transport, ER membrane-vacuolar membrane, no gene assigned.
- phosphatidate (1-16:1, 2-16:1) [erm] <=> phosphatidate (1-16:1, 2-16:1) [vm]. phosphatidate (1-16:1, 2-16:1) transport, ER membrane-vacuolar membrane, no gene assigned.
- phosphatidate (1-18:0, 2-16:1) [erm] <=> phosphatidate (1-18:0, 2-16:1) [vm]. phosphatidate (1-18:0, 2-16:1) transport, ER membrane-vacuolar membrane, no gene assigned.
- phosphatidate (1-18:1, 2-16:1) [erm] <=> phosphatidate (1-18:1, 2-16:1) [vm]. phosphatidate (1-18:1, 2-16:1) transport, ER membrane-vacuolar membrane, no gene assigned.
- phosphatidate (1-16:0, 2-18:1) [erm] <=> phosphatidate (1-16:0, 2-18:1) [vm]. phosphatidate (1-16:0, 2-18:1) transport, ER membrane-vacuolar membrane, no gene assigned.
- phosphatidate (1-16:1, 2-18:1) [erm] <=> phosphatidate (1-16:1, 2-18:1) [vm]. phosphatidate (1-16:1, 2-18:1) transport, ER membrane-vacuolar membrane, no gene assigned.
- phosphatidate (1-18:0, 2-18:1) [erm] <=> phosphatidate (1-18:0, 2-18:1) [vm]. phosphatidate (1-18:0, 2-18:1) transport, ER membrane-vacuolar membrane, no gene assigned.
- phosphatidate (1-18:1, 2-18:1) [erm] <=> phosphatidate (1-18:1, 2-18:1) [vm]. phosphatidate (1-18:1, 2-18:1) transport, ER membrane-vacuolar membrane, no gene assigned.
- 1-phosphatidyl-1D-myo-inositol (1-16:0, 2-16:1) [erm] <=> 1-phosphatidyl-1D-myo-inositol (1-16:0, 2-16:1) [vm]. 1-phosphatidyl-1D-myo-inositol (1-16:0, 2-16:1) transport, ER membrane-vacuolar membrane, no gene assigned.
- 1-phosphatidyl-1D-myo-inositol (1-16:1, 2-16:1) [erm] <=> 1-phosphatidyl-1D-myo-inositol (1-16:1, 2-16:1) [vm]. 1-phosphatidyl-1D-myo-inositol (1-16:1, 2-16:1) transport, ER membrane-vacuolar membrane, no gene assigned.
- 1-phosphatidyl-1D-myo-inositol (1-18:0, 2-16:1) [erm] <=> 1-phosphatidyl-1D-myo-inositol (1-18:0, 2-16:1) [vm]. 1-phosphatidyl-1D-myo-inositol (1-18:0, 2-16:1) transport, ER membrane-vacuolar membrane, no gene assigned.
- 1-phosphatidyl-1D-myo-inositol (1-18:1, 2-16:1) [erm] <=> 1-phosphatidyl-1D-myo-inositol (1-18:1, 2-16:1) [vm]. 1-phosphatidyl-1D-myo-inositol (1-18:1, 2-16:1) transport, ER membrane-vacuolar membrane, no gene assigned.
- 1-phosphatidyl-1D-myo-inositol (1-16:0, 2-18:1) [erm] <=> 1-phosphatidyl-1D-myo-inositol (1-16:0, 2-18:1) [vm]. 1-phosphatidyl-1D-myo-inositol (1-16:0, 2-18:1) transport, ER membrane-vacuolar membrane, no gene assigned.
- 1-phosphatidyl-1D-myo-inositol (1-16:1, 2-18:1) [erm] <=> 1-phosphatidyl-1D-myo-inositol (1-16:1, 2-18:1) [vm]. 1-phosphatidyl-1D-myo-inositol (1-16:1, 2-18:1) transport, ER membrane-vacuolar membrane, no gene assigned.
- 1-phosphatidyl-1D-myo-inositol (1-18:0, 2-18:1) [erm] <=> 1-phosphatidyl-1D-myo-inositol (1-18:0, 2-18:1) [vm]. 1-phosphatidyl-1D-myo-inositol (1-18:0, 2-18:1) transport, ER membrane-vacuolar membrane, no gene assigned.
- 1-phosphatidyl-1D-myo-inositol (1-18:1, 2-18:1) [erm] <=> 1-phosphatidyl-1D-myo-inositol (1-18:1, 2-18:1) [vm]. 1-phosphatidyl-1D-myo-inositol (1-18:1, 2-18:1) transport, ER membrane-vacuolar membrane, no gene assigned.
- phosphatidyl-L-serine (1-16:0, 2-16:1) [erm] <=> phosphatidyl-L-serine (1-16:0, 2-16:1) [vm]. phosphatidyl-L-serine (1-16:0, 2-16:1) transport, ER membrane-vacuolar membrane, no gene assigned.
- phosphatidyl-L-serine (1-16:1, 2-16:1) [erm] <=> phosphatidyl-L-serine (1-16:1, 2-16:1) [vm]. phosphatidyl-L-serine (1-16:1, 2-16:1) transport, ER membrane-vacuolar membrane, no gene assigned.
- phosphatidyl-L-serine (1-18:0, 2-16:1) [erm] <=> phosphatidyl-L-serine (1-18:0, 2-16:1) [vm]. phosphatidyl-L-serine (1-18:0, 2-16:1) transport, ER membrane-vacuolar membrane, no gene assigned.
- phosphatidyl-L-serine (1-18:1, 2-16:1) [erm] <=> phosphatidyl-L-serine (1-18:1, 2-16:1) [vm]. phosphatidyl-L-serine (1-18:1, 2-16:1) transport, ER membrane-vacuolar membrane, no gene assigned.
- phosphatidyl-L-serine (1-16:0, 2-18:1) [erm] <=> phosphatidyl-L-serine (1-16:0, 2-18:1) [vm]. phosphatidyl-L-serine (1-16:0, 2-18:1) transport, ER membrane-vacuolar membrane, no gene assigned.
- phosphatidyl-L-serine (1-16:1, 2-18:1) [erm] <=> phosphatidyl-L-serine (1-16:1, 2-18:1) [vm]. phosphatidyl-L-serine (1-16:1, 2-18:1) transport, ER membrane-vacuolar membrane, no gene assigned.
- phosphatidyl-L-serine (1-18:0, 2-18:1) [erm] <=> phosphatidyl-L-serine (1-18:0, 2-18:1) [vm]. phosphatidyl-L-serine (1-18:0, 2-18:1) transport, ER membrane-vacuolar membrane, no gene assigned.
- phosphatidyl-L-serine (1-18:1, 2-18:1) [erm] <=> phosphatidyl-L-serine (1-18:1, 2-18:1) [vm]. phosphatidyl-L-serine (1-18:1, 2-18:1) transport, ER membrane-vacuolar membrane, no gene assigned.
- phosphatidylethanolamine (1-16:0, 2-16:1) [vm] <=> phosphatidylethanolamine (1-16:0, 2-16:1) [erm]. phosphatidylethanolamine (1-16:0, 2-16:1) transport, vacuolar membrane-ER membrane, no gene assigned.
- phosphatidylethanolamine (1-16:1, 2-16:1) [vm] <=> phosphatidylethanolamine (1-16:1, 2-16:1) [erm]. phosphatidylethanolamine (1-16:1, 2-16:1) transport, vacuolar membrane-ER membrane, no gene assigned.
- phosphatidylethanolamine (1-18:0, 2-16:1) [vm] <=> phosphatidylethanolamine (1-18:0, 2-16:1) [erm]. phosphatidylethanolamine (1-18:0, 2-16:1) transport, vacuolar membrane-ER membrane, no gene assigned.
- phosphatidylethanolamine (1-18:1, 2-16:1) [vm] <=> phosphatidylethanolamine (1-18:1, 2-16:1) [erm]. phosphatidylethanolamine (1-18:1, 2-16:1) transport, vacuolar membrane-ER membrane, no gene assigned.
- phosphatidylethanolamine (1-16:0, 2-18:1) [vm] <=> phosphatidylethanolamine (1-16:0, 2-18:1) [erm]. phosphatidylethanolamine (1-16:0, 2-18:1) transport, vacuolar membrane-ER membrane, no gene assigned.
- phosphatidylethanolamine (1-16:1, 2-18:1) [vm] <=> phosphatidylethanolamine (1-16:1, 2-18:1) [erm]. phosphatidylethanolamine (1-16:1, 2-18:1) transport, vacuolar membrane-ER membrane, no gene assigned.
- phosphatidylethanolamine (1-18:0, 2-18:1) [vm] <=> phosphatidylethanolamine (1-18:0, 2-18:1) [erm]. phosphatidylethanolamine (1-18:0, 2-18:1) transport, vacuolar membrane-ER membrane, no gene assigned.
- phosphatidylethanolamine (1-18:1, 2-18:1) [vm] <=> phosphatidylethanolamine (1-18:1, 2-18:1) [erm]. phosphatidylethanolamine (1-18:1, 2-18:1) transport, vacuolar membrane-ER membrane, no gene assigned.
- 1-phosphatidyl-1D-myo-inositol 3-phosphate (1-16:0, 2-16:1) [vm] <=> 1-phosphatidyl-1D-myo-inositol 3-phosphate (1-16:0, 2-16:1) [erm]. 1-phosphatidyl-1D-myo-inositol 3-phosphate (1-16:0, 2-16:1) transport, vacuolar membrane-ER membrane, no gene assigned.
- 1-phosphatidyl-1D-myo-inositol 3-phosphate (1-16:1, 2-16:1) [vm] <=> 1-phosphatidyl-1D-myo-inositol 3-phosphate (1-16:1, 2-16:1) [erm]. 1-phosphatidyl-1D-myo-inositol 3-phosphate (1-16:1, 2-16:1) transport, vacuolar membrane-ER membrane, no gene assigned.
- 1-phosphatidyl-1D-myo-inositol 3-phosphate (1-18:0, 2-16:1) [vm] <=> 1-phosphatidyl-1D-myo-inositol 3-phosphate (1-18:0, 2-16:1) [erm]. 1-phosphatidyl-1D-myo-inositol 3-phosphate (1-18:0, 2-16:1) transport, vacuolar membrane-ER membrane, no gene assigned.
- 1-phosphatidyl-1D-myo-inositol 3-phosphate (1-18:1, 2-16:1) [vm] <=> 1-phosphatidyl-1D-myo-inositol 3-phosphate (1-18:1, 2-16:1) [erm]. 1-phosphatidyl-1D-myo-inositol 3-phosphate (1-18:1, 2-16:1) transport, vacuolar membrane-ER membrane, no gene assigned.
- 1-phosphatidyl-1D-myo-inositol 3-phosphate (1-16:0, 2-18:1) [vm] <=> 1-phosphatidyl-1D-myo-inositol 3-phosphate (1-16:0, 2-18:1) [erm]. 1-phosphatidyl-1D-myo-inositol 3-phosphate (1-16:0, 2-18:1) transport, vacuolar membrane-ER membrane, no gene assigned.
- 1-phosphatidyl-1D-myo-inositol 3-phosphate (1-16:1, 2-18:1) [vm] <=> 1-phosphatidyl-1D-myo-inositol 3-phosphate (1-16:1, 2-18:1) [erm]. 1-phosphatidyl-1D-myo-inositol 3-phosphate (1-16:1, 2-18:1) transport, vacuolar membrane-ER membrane, no gene assigned.
- 1-phosphatidyl-1D-myo-inositol 3-phosphate (1-18:0, 2-18:1) [vm] <=> 1-phosphatidyl-1D-myo-inositol 3-phosphate (1-18:0, 2-18:1) [erm]. 1-phosphatidyl-1D-myo-inositol 3-phosphate (1-18:0, 2-18:1) transport, vacuolar membrane-ER membrane, no gene assigned.
- 1-phosphatidyl-1D-myo-inositol 3-phosphate (1-18:1, 2-18:1) [vm] <=> 1-phosphatidyl-1D-myo-inositol 3-phosphate (1-18:1, 2-18:1) [erm]. 1-phosphatidyl-1D-myo-inositol 3-phosphate (1-18:1, 2-18:1) transport, vacuolar membrane-ER membrane, no gene assigned.

Subsystem: Transport [erm, vm]